A KEGG organism pathway
Organism: Candidatus Carsonella ruddii PV (Prokaryotes > Bacteria > other Gammaproteobacteria > Carsonella)
Derived from the reference map by orthology, which does not show that the pathway is active here.

## Reactions
* L-Glutamate => L-Glutamyl-tRNA(Glu). tRNA(Glu) + L-Glutamate + ATP <=> L-Glutamyl-tRNA(Glu) + Diphosphate + AMP (R05578, EC 6.1.1.17). Catalysed by glutamyl-tRNA synthetase: CRP_101.
* L-Glutamine => Carbamoyl phosphate. 2 ATP + L-Glutamine + HCO3- + H2O <=> 2 ADP + Orthophosphate + L-Glutamate + Carbamoyl phosphate (R00575, EC 6.3.5.5). Catalysed by carbamoyl-phosphate synthase large subunit: CRP_067; carbamoyl-phosphate synthase small subunit: CRP_066.
* L-Valine <=> 3-Methyl-2-oxobutanoic acid. L-Valine + 2-Oxoglutarate <=> 3-Methyl-2-oxobutanoic acid + L-Glutamate (R01214, EC 2.6.1.42). Catalysed by branched-chain amino acid aminotransferase: CRP_172.
* Tetrahydrofolate => 5,10-Methylenetetrahydrofolate. 5,10-Methylenetetrahydrofolate + Glycine + H2O <=> Tetrahydrofolate + L-Serine (R00945, EC 2.1.2.1). Catalysed by glycine hydroxymethyltransferase: CRP_031.

Name of this pathway: Biosynthesis of cofactors - Candidatus Carsonella ruddii PV
KEGG pathway crp01240
Class: Pathway map
